245018.3 (emmamglass/ProbioticsAndWomensHealth): Glycine, serine and threonine metabolism
Organism: Anaerostipes hadrus
25 reactions and 32 genes.
The model file names no subsystems; reactions are grouped by the subsystem or pathway that their identifiers have in BiGG, VMH, KEGG or MetaCyc, so a group may be only a fragment of its pathway.
The model names genes by KEGG entries, such as rob:CK5_10870. These are probably homologs, not this organism's own genes.

1. Rxn0-5234.M.Chlamyexp.L-Allo-Threonine, EC 4.1.2.48, 4.1.2.49, 4.1.2.5
   L-Allothreonine ⇌ Glycine + Acetaldehyde  (cytosol)
   Genes: rob:CK5_10870

2. Threonine Aldolase, EC 4.1.2.5
   L-Threonine ⇌ Glycine + Acetaldehyde  (cytosol)
   Genes: rob:CK5_10870

3. Glycine Transaminase, EC 2.6.1.4, 2.6.1.44
   Glyoxalate + L-Glutamate ⇌ 2-Oxoglutarate + Glycine  (cytosol)
   Genes: pcl:Pcal_1612

4. 3Php Transaminase, EC 2.6.1.52
   2-Oxoglutarate + phosphoserine ⇌ L-Glutamate + 3-Phosphonooxypyruvate  (cytosol)
   Genes: bprl:CL2_11040

5. Phosphoglycerate Dehydrogenase, EC 1.1.1.95
   NAD + 3-Phosphoglycerate ⇌ 3-Phosphonooxypyruvate + NADH + H+  (cytosol)
   Genes: bprl:CL2_21610 or bprl:CL2_11050 or bprl:CL2_20380

6. Serine--Glyoxylate Aminotransferase, EC 2.6.1.45
   Glyoxalate + L-Serine ⇌ Hydroxypyruvate + Glycine  (cytosol)
   Genes: pcl:Pcal_1612

7. 5,10-Methylenetetrahydrofolate:glycine hydroxymethyltransferase, EC 2.1.2.1
   L-Serine + Tetrahydrofolate ⇌ 5-10-Methylenetetrahydrofolate + H2O + Glycine  (cytosol)
   Genes: bprl:CL2_13990

8. Serine--Pyruvate Aminotransferase, EC 2.6.1.51
   Pyruvate + L-Serine ⇌ L-Alanine + Hydroxypyruvate  (cytosol)
   Genes: pcl:Pcal_1612

9. D-Glycerate Dehydrogenase, EC 1.1.1.79, 1.1.1.81
   NADP + Glycerate ⇌ NADPH + H+ + Hydroxypyruvate  (cytosol)
   Genes: halu:HUG12_08345

10. D-Glycerate Dehydrogenase, EC 1.1.1.26, 1.1.1.29, 1.1.1.81
   NAD + Glycerate ⇌ NADH + H+ + Hydroxypyruvate  (cytosol)
   Genes: halu:HUG12_08345

11. R09800, EC 3.5.4.44
   Ectoine + H2O ⇌ (2S)-2-acetamido-4-aminobutanoate  (cytosol)
   Genes: hsi:BOX17_04125 or bco:Bcell_3360

12. N2-acetyl-L-2,4-diaminobutanoate amidohydrolase, EC 3.5.1.-, 3.5.1.125
   H2O + (2S)-2-acetamido-4-aminobutanoate ⇌ L-2,4-Diaminobutyrate + Acetate  (cytosol)
   Genes: deq:XM25_03290 or daa:AKL17_0185 or haa:A5892_06420 or marm:YQ22_07400

13. dihydrolipoylprotein:NAD+ oxidoreductase, EC 1.8.1.4
   Dihydrolipolprotein + NAD ⇌ Lipoylprotein + NADH + H+  (cytosol)
   Genes: pob:LPB03_09035

14. Creatine amidinohydrolase, EC 3.5.3.3
   Creatine + H2O → Urea + Sarcosine  (cytosol)
   Genes: mamo:A6B35_32655

15. SARCOX-RXN, EC 1.5.3.1
   Sarcosine + H2O + O2 → Formaldehyde + H2O2 + Glycine  (cytosol)
   Genes: ctc:CTC_02435

16. L-O-Phosphoserine phosphohydrolase, EC 3.1.3.3
   phosphoserine + H2O → Phosphate + L-Serine  (cytosol)
   Genes: pspi:PS2015_2426

17. L-Serine Ammonia-Lyase, EC 4.2.1.13, 4.3.1.17, 4.3.1.19
   L-Serine → NH3 + Pyruvate  (cytosol)
   Genes: bprl:CL2_05250 or bprl:CL2_05260 or bprl:CL2_07870 or bprl:CL2_04930 or bprl:CL2_04940

18. Tryptophan Synthase, EC 4.2.1.20
   L-Serine + Indoleglycerol phosphate ⇌ H2O + L-Tryptophan + Glyceraldehyde3-phosphate  (cytosol)
   Genes: bprl:CL2_25740 or bprl:CL2_25730

19. Cdp-Diacylglycerol:L-Serine 3-Phosphatidyltransferase, EC 2.7.8.8
   L-Serine + CDP-diacylglycerol ⇌ CMP + H+ + ps_BS  (cytosol)
   Genes: bprl:CL2_08910

20. O-Phospho-L-homoserine phospho-lyase (adding water), EC 4.2.3.1, 4.2.99.2
   O-Phospho-L-homoserine + H2O → Phosphate + L-Threonine  (cytosol)
   Genes: bprl:CL2_26710

21. L-serine dehydratase, EC 4.3.1.19
   L-Threonine → NH3 + 2-Oxobutyrate  (cytosol)
   Genes: bprl:CL2_07870

22. Aspartate Kinase, EC 2.7.2.4
   ATP + L-Aspartate ⇌ 4-Phospho-L-aspartate + ADP  (cytosol)
   Genes: bprl:CL2_06900 or acac:EYQ97_07970

23. Aspartate-Semialdehyde Dehydrogenase, EC 1.2.1.11
   NADPH + H+ + 4-Phospho-L-aspartate ⇌ L-Aspartate4-semialdehyde + NADP + Phosphate  (cytosol)
   Genes: bprl:CL2_11060 or kci:CKCE_0405

24. Homoserine Dehydrogenase, EC 1.1.1.3
   NAD + L-Homoserine ⇌ NADH + H+ + L-Aspartate4-semialdehyde  (cytosol)
   Genes: bprl:CL2_25620

25. Homoserine Dehydrogenase, EC 1.1.1.3
   NADP + L-Homoserine ⇌ NADPH + H+ + L-Aspartate4-semialdehyde  (cytosol)
   Genes: bprl:CL2_25620